Universal-model-MNXref-all (YunliEricHsieh/IMIC): Reactions with no subsystem (part 205 of 226)
Organism: an organism or community that the file does not name
64337 reactions.

57458. MNXR97330_c
   2 NADH + Diacylglyceryl-N,N,N-trimethylhomoserine (18:1(11Z)/18:2(9Z,12Z)) + O2 <-> Diacylglyceryl-N,N,N-trimethylhomoserine (18:1(11Z)/18:3(5Z,9Z,12Z)) + 2 NAD(+) + 2 H2O  (cytosol)

57459. MNXR97336_c
   2 NADH + Diacylglyceryl-N,N,N-trimethylhomoserine (18:1(11Z)/18:3(5Z,9Z,12Z)) + O2 <-> Diacylglyceryl-N,N,N-trimethylhomoserine (18:1(11Z)/18:4(5Z,9Z,12Z,15Z)) + 2 NAD(+) + 2 H2O  (cytosol)

57460. MNXR97331_c
   2 NADH + Diacylglyceryl-N,N,N-trimethylhomoserine (18:1(9Z)/18:2(9Z,12Z)) + O2 <-> Diacylglyceryl-N,N,N-trimethylhomoserine (18:1(9Z)/18:3(5Z,9Z,12Z)) + 2 NAD(+) + 2 H2O  (cytosol)

57461. MNXR97338_c
   2 NADH + Diacylglyceryl-N,N,N-trimethylhomoserine (18:1(9Z)/18:3(5Z,9Z,12Z)) + O2 <-> Diacylglyceryl-N,N,N-trimethylhomoserine (18:1(9Z)/18:4(5Z,9Z,12Z,15Z)) + 2 NAD(+) + 2 H2O  (cytosol)

57462. MNXR97344_c
   2 NADH + Diacylglyceryl-N,N,N-trimethylhomoserine (18:1(9Z)/18:4(5Z,9Z,12Z,15Z)) + O2 <-> Diacylglyceryl-N,N,N-trimethylhomoserine (18:2(9Z,12Z)/18:4(5Z,9Z,12Z,15Z)) + 2 NAD(+) + 2 H2O  (cytosol)

57463. MNXR97345_c
   2 NADH + Diacylglyceryl-N,N,N-trimethylhomoserine (18:2(9Z,12Z)/18:3(5Z,9Z,12Z)) + O2 <-> Diacylglyceryl-N,N,N-trimethylhomoserine (18:2(9Z,12Z)/18:4(5Z,9Z,12Z,15Z)) + 2 NAD(+) + 2 H2O  (cytosol)

57464. MNXR97349_c
   2 NADH + Diacylglyceryl-N,N,N-trimethylhomoserine (18:2(9Z,12Z)/18:4(5Z,9Z,12Z,15Z)) + O2 <-> Diacylglyceryl-N,N,N-trimethylhomoserine (18:3(9Z,12Z,15Z)/18:4(5Z,9Z,12Z,15Z)) + 2 NAD(+) + 2 H2O  (cytosol)

57465. MNXR97350_c
   2 NADH + Diacylglyceryl-N,N,N-trimethylhomoserine (18:3(9Z,12Z,15Z)/18:3(5Z,9Z,12Z)) + O2 <-> Diacylglyceryl-N,N,N-trimethylhomoserine (18:3(9Z,12Z,15Z)/18:4(5Z,9Z,12Z,15Z)) + 2 NAD(+) + 2 H2O  (cytosol)

57466. MNXR97332_c
   2 NADH + Diacylglyceryl-N,N,N-trimethylhomoserine (18:2(9Z,12Z)/18:2(9Z,12Z)) + O2 <-> Diacylglyceryl-N,N,N-trimethylhomoserine (18:2(9Z,12Z)/18:3(5Z,9Z,12Z)) + 2 NAD(+) + 2 H2O  (cytosol)

57467. MNXR97343_c
   2 NADH + Diacylglyceryl-N,N,N-trimethylhomoserine (18:1(9Z)/18:3(5Z,9Z,12Z)) + O2 <-> Diacylglyceryl-N,N,N-trimethylhomoserine (18:2(9Z,12Z)/18:3(5Z,9Z,12Z)) + 2 NAD(+) + 2 H2O  (cytosol)

57468. MNXR97348_c
   2 NADH + Diacylglyceryl-N,N,N-trimethylhomoserine (18:2(9Z,12Z)/18:3(5Z,9Z,12Z)) + O2 <-> Diacylglyceryl-N,N,N-trimethylhomoserine (18:3(9Z,12Z,15Z)/18:3(5Z,9Z,12Z)) + 2 NAD(+) + 2 H2O  (cytosol)

57469. MNXR97333_c
   2 NADH + Diacylglyceryl-N,N,N-trimethylhomoserine (16:0/18:1(9Z)) + O2 <-> Diacylglyceryl-N,N,N-trimethylhomoserine (16:0/18:2(9Z,12Z)) + 2 NAD(+) + 2 H2O  (cytosol)

57470. MNXR97335_c
   2 NADH + Diacylglyceryl-N,N,N-trimethylhomoserine (18:1(11Z)/18:1(9Z)) + O2 <-> Diacylglyceryl-N,N,N-trimethylhomoserine (18:1(11Z)/18:2(9Z,12Z)) + 2 NAD(+) + 2 H2O  (cytosol)

57471. MNXR97337_c
   2 NADH + Diacylglyceryl-N,N,N-trimethylhomoserine (18:1(9Z)/18:1(9Z)) + O2 <-> Diacylglyceryl-N,N,N-trimethylhomoserine (18:1(9Z)/18:2(9Z,12Z)) + 2 NAD(+) + 2 H2O  (cytosol)

57472. MNXR97342_c
   2 NADH + Diacylglyceryl-N,N,N-trimethylhomoserine (18:1(9Z)/18:2(9Z,12Z)) + O2 <-> Diacylglyceryl-N,N,N-trimethylhomoserine (18:2(9Z,12Z)/18:2(9Z,12Z)) + 2 NAD(+) + 2 H2O  (cytosol)

57473. MNXR97341_c
   2 NADH + Diacylglyceryl-N,N,N-trimethylhomoserine (18:2(9Z,12Z)/18:1(9Z)) + O2 <-> Diacylglyceryl-N,N,N-trimethylhomoserine (18:2(9Z,12Z)/18:2(9Z,12Z)) + 2 NAD(+) + 2 H2O  (cytosol)

57474. MNXR97339_c
   2 NADH + Diacylglyceryl-N,N,N-trimethylhomoserine (18:1(9Z)/18:1(11Z)) + O2 <-> Diacylglyceryl-N,N,N-trimethylhomoserine (18:2(9Z,12Z)/18:1(11Z)) + 2 NAD(+) + 2 H2O  (cytosol)

57475. MNXR97346_c
   2 NADH + Diacylglyceryl-N,N,N-trimethylhomoserine (18:2(9Z,12Z)/18:1(11Z)) + O2 <-> Diacylglyceryl-N,N,N-trimethylhomoserine (18:3(9Z,12Z,15Z)/18:1(11Z)) + 2 NAD(+) + 2 H2O  (cytosol)

57476. MNXR97340_c
   2 NADH + Diacylglyceryl-N,N,N-trimethylhomoserine (18:1(9Z)/18:1(9Z)) + O2 <-> Diacylglyceryl-N,N,N-trimethylhomoserine (18:2(9Z,12Z)/18:1(9Z)) + 2 NAD(+) + 2 H2O  (cytosol)

57477. MNXR97347_c
   2 NADH + Diacylglyceryl-N,N,N-trimethylhomoserine (18:2(9Z,12Z)/18:1(9Z)) + O2 <-> Diacylglyceryl-N,N,N-trimethylhomoserine (18:3(9Z,12Z,15Z)/18:1(9Z)) + 2 NAD(+) + 2 H2O  (cytosol)

57478. MNXR97487_c
   NADH + 4,5-diketo-6-deoxyfructose 1-phosphate <-> 1-deoxy-D-threo-hexo-2,5-diulose 6-phosphate + NAD(+)  (cytosol)

57479. MNXR97490_c
   H(+) + NADH + 2,5-didehydro-D-gluconate <-> NAD(+) + 5-dehydro-D-gluconate  (cytosol)

57480. MNXR97602_c
   NADH <-> NAD(+)  (cytosol)

57481. MNXR97861_c
   NADH + Trans-3-cis-11-vacceoyl-[acyl-carrier protein] <-> NAD(+) + Cis-octadec-11-enoyl-[acyl-carrier protein] (n-C18:1)  (cytosol)

57482. MNXR97862_c
   Trans-3-cis-11-vacceoyl-[acyl-carrier protein] + NADPH <-> NADP(+) + Cis-octadec-11-enoyl-[acyl-carrier protein] (n-C18:1)  (cytosol)

57483. MNXR97383_c
   H(+) + NADPH + 7-dehydrodesmosterol <-> NADP(+) + desmosterol  (cytosol)

57484. MNXR97389_c
   1,2-dihydronaphthalene-1,2-diol + NADP(+) <-> H(+) + NADPH + naphthalene-1,2-diol  (cytosol)

57485. MNXR97400_c
   H(+) + folate + NADPH <-> 7,8-dihydrofolate + NADP(+)  (cytosol)

57486. MNXR97489_c
   2-Dehydro-L-gulonate + NADP(+) <-> NADPH + 2,5-didehydro-D-gluconate  (cytosol)

57487. MNXR97491_c
   H(+) + NADPH + 2,5-didehydro-D-gluconate <-> NADP(+) + 5-dehydro-D-gluconate  (cytosol)

57488. MNXR97786_c
   2,5-diamino-6-hydroxy-4-(5-phosphoribosylamino)-pyrimidine + NADPH <-> NADP(+) + 2 5 diamino 6 ribitylamino 4 3H pyrimidinone 5 phosphate  (cytosol)

57489. MNXR97801_c
   H(+) + desmosterol + NADPH <-> NADP(+) + cholesterol  (cytosol)

57490. MNXR97854_c
   Cis-tetradec-7-enoyl-[acyl-carrier protein] (n-C14:1) + NADP(+) <-> Trans-3-cis-7-myristoleoyl-[acyl-carrier protein] + NADPH  (cytosol)

57491. MNXR97864_c
   NADP(+) + Butyryl-ACP (n-C4:0ACP) <-> But-2-enoyl-[acyl-carrier protein] + NADPH  (cytosol)

57492. MNXR152632_c
   But-2-enoyl-[acyl-carrier protein] + H2O <-> (3R)-3-Hydroxyacyl-[acyl-carrier protein]  (cytosol)

57493. MNXR152634_c
   But-2-enoyl-[acyl-carrier protein] + H2O <-> (R)-3-Hydroxybutanoyl-[acyl-carrier protein]  (cytosol)

57494. MNXR153925_c
   R-3-Hydroxybutanoyl-acyl-carrier protein <-> But-2-enoyl-[acyl-carrier protein] + H2O  (cytosol)

57495. MNXR97863_c
   NADH + But-2-enoyl-[acyl-carrier protein] <-> NAD(+) + Butyryl-ACP (n-C4:0ACP)  (cytosol)

57496. MNXR99245_c
   18 H(+) + 6 NADH + diphosphate + 7 acetyl-CoA + 6 FADH2 + AMP <-> 6 FAD + ATP + tetradecanoate + 7 CoA + 6 NAD(+) + 6 H2O  (cytosol)

57497. MNXR95877_c
   Tetradecanoyl-phosphate (n-C14:0) + H2O <-> tetradecanoate + phosphate  (cytosol)

57498. MNXR99232_c
   14-hydroxytetradecanoate + NADP(+) + H2O <-> H(+) + tetradecanoate + O2 + NADPH  (cytosol)

57499. MNXR99400_c
   4 H(+) + malonyl-CoA + tetradecanoate + O2 + 3 NADPH <-> (9Z)-hexadecenoate + CO2 + 3 NADP(+) + CoA + 3 H2O  (cytosol)

57500. MNXR95880_c
   (9Z)-hexadecenoate + phosphate <-> Hexadecanoyl-phosphate (n-C16:1) + H2O  (cytosol)

57501. MNXR95873_c
   Hexadecanoyl-phosphate (n-C16:1) + sn-glycerol 3-phosphate <-> phosphate + 1-hexadec-9-enoyl-sn-glycerol 3-phosphate  (cytosol)

57502. MNXR99859_c
   sn-glycerol 3-phosphate + Cis-hexadec-9-enoyl-[acyl-carrier protein] (n-C16:1) <-> sulfaniumyl group + 1-hexadec-9-enoyl-sn-glycerol 3-phosphate  (cytosol)

57503. MNXR99093_c
   (9Z)-tetradecenoate + sulfaniumyl group <-> Cis-tetradec-7-enoyl-[acyl-carrier protein] (n-C14:1) + H2O  (cytosol)

57504. MNXR99395_c
   CO2 + Cis-tetradec-7-enoyl-[acyl-carrier protein] (n-C14:1) + 3 NADP(+) + sulfaniumyl group + 3 H2O <-> Dodecanoyl-[acyl-carrier protein] + carboxyacetyl-[acyl-carrier protein] + O2 + 3 NADPH  (cytosol)

57505. MNXR99387_c
   malonyl-CoA + 2 NADPH + Decanoyl-ACP (n-C10:0ACP) <-> CO2 + 2 NADP(+) + Dodecanoyl-[acyl-carrier protein] + CoA + H2O  (cytosol)

57506. MNXR97868_c
   NADP(+) + Octanoyl-ACP (n-C8:0ACP) <-> Trans-Oct-2-enoyl-[acyl-carrier protein] + NADPH  (cytosol)

57507. MNXR97979_c
   H(+) + ethanol + O2 + NADPH <-> NADP(+) + acetaldehyde + 2 H2O  (cytosol)

57508. MNXR99220_c
   5 H(+) + (6Z,9Z,12Z,15Z)-octadecatetraenoyl-CoA + malonyl-CoA + O2 + 4 NADPH <-> (8Z,11Z,14Z,17Z)-eicosatetraenoyl-CoA + CO2 + 4 NADP(+) + CoA + 3 H2O  (cytosol)

57509. MNXR97910_c
   (8Z,11Z,14Z,17Z)-eicosatetraenoyl-CoA + (R)-carnitine <-> CoA + Eicosatetranoyl carnitine  (cytosol)

57510. MNXR99184_c
   H(+) + diphosphate + (8Z,11Z,14Z,17Z)-eicosatetraenoyl-CoA + AMP <-> ATP + CoA + all-cis-8,11,14,17-icosatetraenoic acid  (cytosol)

57511. MNXR99221_c
   3 H(+) + (6Z,9Z,12Z,15Z)-octadecatetraenoyl-CoA + malonyl-CoA + 2 NADPH <-> (8Z,11Z,14Z,17Z)-eicosatetraenoyl-CoA + CO2 + 2 NADP(+) + CoA + H2O  (cytosol)

57512. MNXR99341_c
   3 H(+) + NADH + (6Z,9Z,12Z,15Z)-octadecatetraenoyl-CoA + acetyl-CoA + FADH2 <-> (8Z,11Z,14Z,17Z)-eicosatetraenoyl-CoA + FAD + CoA + NAD(+) + H2O  (cytosol)

57513. MNXR99247_c
   19 H(+) + 7 NADH + diphosphate + 8 acetyl-CoA + 6 FADH2 + AMP <-> 6 FAD + (9Z)-hexadecenoate + ATP + 8 CoA + 7 NAD(+) + 7 H2O  (cytosol)

57514. MNXR99103_c
   (9Z)-hexadecenoate + sulfaniumyl group <-> Cis-hexadec-9-enoyl-[acyl-carrier protein] (n-C16:1) + H2O  (cytosol)

57515. MNXR99401_c
   CO2 + 3 NADP(+) + sulfaniumyl group + Cis-hexadec-9-enoyl-[acyl-carrier protein] (n-C16:1) + 3 H2O <-> myristoyl-[acyl-carrier protein] + carboxyacetyl-[acyl-carrier protein] + O2 + 3 NADPH  (cytosol)

57516. MNXR99392_c
   CO2 + 2 NADP(+) + myristoyl-[acyl-carrier protein] + sulfaniumyl group + H2O <-> Dodecanoyl-[acyl-carrier protein] + carboxyacetyl-[acyl-carrier protein] + 2 NADPH  (cytosol)

57517. MNXR99388_c
   CO2 + 2 NADP(+) + Dodecanoyl-[acyl-carrier protein] + sulfaniumyl group + H2O <-> carboxyacetyl-[acyl-carrier protein] + 2 NADPH + Decanoyl-ACP (n-C10:0ACP)  (cytosol)

57518. MNXR192800_c
   3-methylbutanoyl-CoA + carboxyacetyl-[acyl-carrier protein] <-> 5-Methyl-3-oxohexanoyl-[acyl-carrier-protein] + CO2 + CoA  (cytosol)

57519. MNXR192802_c
   (2S)-2-methylbutanoyl-CoA + carboxyacetyl-[acyl-carrier protein] <-> (4S)-4-Methyl-3-oxohexanoyl-[acyl-carrier-protein] + CO2 + CoA  (cytosol)

57520. MNXR194407_c
   holo-[ACP] + a 3-oxo-ultra-long-chain di-unsaturated fatty acyl-[ACP] + CO2 <-> an ultra-long-chain di-unsaturated fatty acyl-[ACP] + carboxyacetyl-[acyl-carrier protein]  (cytosol)

57521. MNXR194408_c
   holo-[ACP] + a 3-oxo-ultra-long-chain mono-unsaturated fatty acyl-[ACP] + CO2 <-> an ultra-long-chain mono-unsaturated fatty acyl-[ACP] + carboxyacetyl-[acyl-carrier protein]  (cytosol)

57522. MNXR99384_c
   CO2 + 2 NADP(+) + sulfaniumyl group + Decanoyl-ACP (n-C10:0ACP) + H2O <-> carboxyacetyl-[acyl-carrier protein] + 2 NADPH + Octanoyl-ACP (n-C8:0ACP)  (cytosol)

57523. MNXR99407_c
   CO2 + 3 NADP(+) + sulfaniumyl group + Cis-octadec-11-enoyl-[acyl-carrier protein] (n-C18:1) + 3 H2O <-> palmitoyl-[acyl-carrier protein] (OLD) + carboxyacetyl-[acyl-carrier protein] + O2 + 3 NADPH  (cytosol)

57524. MNXR99408_c
   CO2 + 4 NADP(+) + Octadecynoyl ACP n C182ACP + sulfaniumyl group + 5 H2O <-> palmitoyl-[acyl-carrier protein] (OLD) + carboxyacetyl-[acyl-carrier protein] + 2 O2 + 4 NADPH  (cytosol)

57525. MNXR99419_c
   CO2 + NADP(+) + sulfaniumyl group + Cis-octadec-11-enoyl-[acyl-carrier protein] (n-C18:1) + H2O <-> palmitoyl-[acyl-carrier protein] (OLD) + carboxyacetyl-[acyl-carrier protein] + NADPH  (cytosol)

57526. MNXR99420_c
   CO2 + Octadecynoyl ACP n C182ACP + sulfaniumyl group + H2O <-> palmitoyl-[acyl-carrier protein] (OLD) + carboxyacetyl-[acyl-carrier protein]  (cytosol)

57527. MNXR99426_c
   13,14-Dimethyloctacosanedioic acid ACP (C30:0 ACP) + sulfaniumyl group <-> palmitoyl-[acyl-carrier protein] (OLD) + myristoyl-[acyl-carrier protein]  (cytosol)

57528. MNXR99427_c
   15,16-Dimethyltriacontanedioic acid ACP (C32:0 ACP) + sulfaniumyl group <-> 2 palmitoyl-[acyl-carrier protein] (OLD)  (cytosol)

57529. MNXR99418_c
   CO2 + NADP(+) + sulfaniumyl group + Cis-hexadec-9-enoyl-[acyl-carrier protein] (n-C16:1) + H2O <-> myristoyl-[acyl-carrier protein] + carboxyacetyl-[acyl-carrier protein] + NADPH  (cytosol)

57530. MNXR99855_c
   sn-glycerol 3-phosphate + myristoyl-[acyl-carrier protein] <-> 1-tetradecanoyl-sn-glycero-3-phospho-(1'-sn-glycerol) + sulfaniumyl group  (cytosol)

57531. MNXR95870_c
   Tetradecanoyl-phosphate (n-C14:0) + sn-glycerol 3-phosphate <-> 1-tetradecanoyl-sn-glycero-3-phospho-(1'-sn-glycerol) + phosphate  (cytosol)

57532. MNXR99111_c
   (9Z)-octadecenoate + sulfaniumyl group <-> Cis-octadec-9-enoyl-[acyl-carrier protein] ((9Z)-n-C18:1) + H2O  (cytosol)

57533. MNXR99864_c
   1-octadec-9-enoyl-sn-glycerol 3-phosphate + sulfaniumyl group <-> Cis-octadec-9-enoyl-[acyl-carrier protein] ((9Z)-n-C18:1) + sn-glycerol 3-phosphate  (cytosol)

57534. MNXR95872_c
   Hexadecanoyl-phosphate (n-C16:0) + sn-glycerol 3-phosphate <-> 1-hexadecanoyl-sn-glycero-3-phosphate + phosphate  (cytosol)

57535. MNXR191925_c
   PA(16:0/18:1(11Z)) + CoA <-> 2 H(+) + (11Z)-octadecenoyl-CoA + 1-hexadecanoyl-sn-glycero-3-phosphate  (cytosol)

57536. MNXR191926_c
   1-hexadecanoyl-2-(11E-octadecenoyl)-sn-glycero-3-phosphate + CoA <-> (11Z)-octadecenoyl-CoA + 1-hexadecanoyl-sn-glycero-3-phosphate  (cytosol)

57537. MNXR194250_c
   cholesteryl (11Z)-octadecenoate + CoA <-> cholesterol + (11Z)-octadecenoyl-CoA  (cytosol)

57538. MNXR190287_c
   4 H(+) + CE(22:2) + CoA <-> (13Z,16Z)-Docosadienoyl-CoA + cholesterol  (cytosol)

57539. MNXR194251_c
   cholesteryl (7Z)-octadecenoate + CoA <-> cholesterol + (7Z)-octadecenoyl-CoA  (cytosol)

57540. MNXR158287_c
   7Z-octadecenoic acid + CoA <-> (7Z)-octadecenoyl-CoA + H2O  (cytosol)

57541. MNXR95874_c
   Octadecanoyl-phosphate (n-C18:0) + sn-glycerol 3-phosphate <-> 1-octadecanoyl-sn-glycero-3-phosphate + phosphate  (cytosol)

57542. MNXR95875_c
   Octadecanoyl-phosphate (n-C18:1) + sn-glycerol 3-phosphate <-> 1-(11E-octadecenoyl)-sn-glycero-3-phosphate + phosphate  (cytosol)

57543. MNXR95606_c
   hexadecanoyl-CoA + 1-(11E-octadecenoyl)-sn-glycero-3-phosphate <-> 1-(11Z)-octadecenoyl,2-hexadecanoyl-sn-glycerol 3-phosphate + CoA  (cytosol)

57544. MNXR99862_c
   sn-glycerol 3-phosphate + Cis-octadec-11-enoyl-[acyl-carrier protein] (n-C18:1) <-> 1-(11E-octadecenoyl)-sn-glycero-3-phosphate + sulfaniumyl group  (cytosol)

57545. MNXR99113_c
   (9Z)-octadecenoate + sulfaniumyl group <-> Cis-octadec-11-enoyl-[acyl-carrier protein] (n-C18:1) + H2O  (cytosol)

57546. MNXR99116_c
   (9Z,12Z)-octadecadienoate + sulfaniumyl group <-> Linoleoyl-[acyl-carrier protein] + H2O  (cytosol)

57547. MNXR99117_c
   linoelaidic acid + sulfaniumyl group <-> Linoelaidic acid ACP (all trans) + H2O  (cytosol)

57548. MNXR99118_c
   (9Z,12Z)-octadecadienoate + sulfaniumyl group <-> Octadecynoyl ACP n C182ACP + H2O  (cytosol)

57549. MNXR99125_c
   sulfaniumyl group + octanoate <-> Octanoyl-ACP (n-C8:0ACP) + H2O  (cytosol)

57550. MNXR99413_c
   3 CO2 + 6 NADP(+) + 3 sulfaniumyl group + Octanoyl-ACP (n-C8:0ACP) + 3 H2O <-> Acetyl-[pcp] + 3 carboxyacetyl-[acyl-carrier protein] + 6 NADPH  (cytosol)

57551. MNXR99414_c
   3 NADH + Acetyl-[pcp] + 3 carboxyacetyl-[acyl-carrier protein] + 3 NADPH <-> 3 CO2 + 3 NADP(+) + 3 sulfaniumyl group + 3 NAD(+) + Octanoyl-ACP (n-C8:0ACP) + 3 H2O  (cytosol)

57552. MNXR99226_c
   H(+) + dodecanoate + O2 + NADPH <-> 12-hydroxydodecanoate + NADP(+) + H2O  (cytosol)

57553. MNXR99233_c
   H(+) + hexadecanoate + O2 + NADPH <-> 16-hydroxyhexadecanoate + NADP(+) + H2O  (cytosol)

57554. MNXR182244_c
   16-hydroxyhexadecanoate + O2 <-> 16-oxohexadecanoate + H2O2  (cytosol)

57555. MNXR99234_c
   Octa-methyl tetracontatricosanoic acid (C34:0, 8 methyl-branched carbons) + O2 + NADPH <-> NADP(+) + 10 hydroxy octa-methyl tetracontatricosanoic acid (C34:0, 8 methyl-branched carbons, 1 hydroxylated carbon) + H2O  (cytosol)

57556. MNXR99265_c
   NADH + octanoyl-CoA + acetyl-CoA + FADH2 + NADP(+) <-> FAD + C10:1 fatty acyl-coa, derived from C18:2 + CoA + NADPH + NAD(+) + H2O  (cytosol)

57557. MNXR99277_c
   NADH + acetyl-CoA + C10:1 fatty acyl-coa, derived from C18:2 <-> C12:2 fatty acyl-coa, derived from C18:2 + CoA + NAD(+) + H2O  (cytosol)

57558. MNXR99285_c
   NADH + acetyl-CoA + FADH2 + C12:2 fatty acyl-coa, derived from C18:2 <-> FAD + C14:2 fatty acyl-coa, derived from C18:2 + CoA + NAD(+) + H2O  (cytosol)

57559. MNXR99304_c
   NADH + acetyl-CoA + FADH2 + C14:2 fatty acyl-coa, derived from C18:2 <-> FAD + C16:2 fatty acyl-coa, derived from C18:2 + CoA + NAD(+) + H2O  (cytosol)

57560. MNXR99305_c
   NADH + acetyl-CoA + FADH2 + C14:2 fatty acyl-coa, derived from C18:3 <-> FAD + C16:2 fatty acyl-coa, derived from C18:2 + CoA + NAD(+) + H2O  (cytosol)

57561. MNXR99263_c
   decanoyl-CoA + CoA + O2 + NAD(+) + H2O <-> H(+) + NADH + octanoyl-CoA + acetyl-CoA + H2O2  (cytosol)

57562. MNXR191689_c
   H(+) + octanoyl-CoA + (2-aminobenzoyl)acetate <-> 2-heptyl-4(1H)-quinolone + CO2 + CoA + H2O  (cytosol)

57563. MNXR191687_c
   2-heptyl-4(1H)-quinolone + H2O <-> 1-(2-aminophenyl)decane-1,3-dione  (cytosol)

57564. MNXR191686_c
   2-heptyl-4-quinolone + H2O <-> 1-(2-aminophenyl)decane-1,3-dione  (cytosol)

57565. MNXR191693_c
   H(+) + octanoyl-CoA + 2-(hydroxylamino)benzoylacetate <-> 2-heptyl-1-hydroxy-4(1H)-quinolinone + CO2 + CoA + H2O  (cytosol)

57566. MNXR193613_c
   2-heptyl-1-hydroxy-4(1H)-quinolinone <-> 2-heptyl-4-hydroxyquinoline N-oxide  (cytosol)

57567. MNXR194453_c
   octanoyl-CoA + hexan-1-ol <-> CoA + hexyl octanoate  (cytosol)

57568. MNXR194993_c
   octanoyl-CoA + 3 malonyl-CoA <-> Unknown + 3 CO2 + 4 CoA  (cytosol)

57569. MNXR194987_c
   phenylacetyl-CoA + 3 malonyl-CoA <-> Unknown + 3 CO2 + 4 CoA  (cytosol)

57570. MNXR194988_c
   benzoyl-CoA + 3 malonyl-CoA <-> Unknown + 3 CO2 + 4 CoA  (cytosol)

57571. MNXR194990_c
   pentanoyl-CoA + 3 malonyl-CoA <-> Unknown + 3 CO2 + 4 CoA  (cytosol)

57572. MNXR194992_c
   heptanoyl-CoA + 3 malonyl-CoA <-> Unknown + 3 CO2 + 4 CoA  (cytosol)

57573. MNXR194995_c
   (E)-4-coumaroyl-CoA + 3 malonyl-CoA <-> Unknown + 3 CO2 + 4 CoA  (cytosol)

57574. MNXR194996_c
   Unknown + 3 CO2 + 4 CoA <-> 3 malonyl-CoA + 3-Coumaroyl-CoA  (cytosol)

57575. MNXR194944_c
   acetoacetyl-CoA + CoA <-> 2 malonyl-CoA  (cytosol)

57576. MNXR194983_c
   3 malonyl-CoA + 3-Coumaroyl-CoA + 4 CoA <-> 5,7,3''-Trihydroxyflavanone + 3 CO2  (cytosol)

57577. MNXR194985_c
   Phenylpropionyl-CoA + 3 malonyl-CoA <-> 3-Phenylpropionyl chalcone + 3 CO2 + 4 CoA  (cytosol)

57578. MNXR194994_c
   3 malonyl-CoA + N-methylanthraniloyl-CoA <-> N-Methylanthraniloyltriacetic acid lactone + 3 CO2 + 4 CoA + H2O  (cytosol)

57579. MNXR195025_c
   3 malonyl-CoA <-> 4-Hydroxy-6-acetyl-2-pyranone + 2 CO2 + 3 CoA  (cytosol)

57580. MNXR195053_c
   butanoyl-CoA + 2 malonyl-CoA <-> Butyryl triketide pyrone + 2 CO2 + 3 CoA  (cytosol)

57581. MNXR195054_c
   3-methylbutanoyl-CoA + 2 malonyl-CoA <-> Isovaleryl triketide pyrone + 2 CO2 + 3 CoA  (cytosol)

57582. MNXR195055_c
   octanoyl-CoA + 2 malonyl-CoA <-> Octanoyl triketide pyrone + 2 CO2 + 3 CoA  (cytosol)

57583. MNXR195056_c
   3 H(+) + butanoyl-CoA + 3 malonyl-CoA <-> 4 CO2 + 4 CoA + divarinol  (cytosol)

57584. MNXR99394_c
   4 H(+) + malonyl-CoA + dodecanoate + O2 + 3 NADPH <-> (9Z)-tetradecenoate + CO2 + 3 NADP(+) + CoA + 3 H2O  (cytosol)

57585. MNXR99266_c
   NADH + octanoyl-CoA + acetyl-CoA + FADH2 + NADP(+) <-> FAD + C10:1 fatty acyl-coa + CoA + NADPH + NAD(+) + H2O  (cytosol)

57586. MNXR99267_c
   NADH + octanoyl-CoA + acetyl-CoA + NADP(+) + H2O2 <-> C10:1 fatty acyl-coa + CoA + O2 + NADPH + NAD(+) + H2O  (cytosol)

57587. MNXR99278_c
   NADH + acetyl-CoA + C10:1 fatty acyl-coa <-> C12:2 fatty acyl-coa, derived from C18:3 + CoA + NAD(+) + H2O  (cytosol)

57588. MNXR99286_c
   NADH + acetyl-CoA + FADH2 + C12:2 fatty acyl-coa, derived from C18:3 <-> FAD + C14:2 fatty acyl-coa, derived from C18:3 + CoA + NAD(+) + H2O  (cytosol)

57589. MNXR99287_c
   NADH + acetyl-CoA + C12:2 fatty acyl-coa, derived from C18:3 + H2O2 <-> C14:2 fatty acyl-coa, derived from C18:3 + CoA + O2 + NAD(+) + H2O  (cytosol)

57590. MNXR99306_c
   NADH + acetyl-CoA + FADH2 + C14:2 fatty acyl-coa, derived from C18:3 + NADP(+) <-> FAD + C16:3 fatty acyl-coa, derived from C18:3 + CoA + NADPH + NAD(+) + H2O  (cytosol)

57591. MNXR99307_c
   NADH + acetyl-CoA + C14:2 fatty acyl-coa, derived from C18:3 + NADP(+) + H2O2 <-> C16:3 fatty acyl-coa, derived from C18:3 + CoA + O2 + NADPH + NAD(+) + H2O  (cytosol)

57592. MNXR99308_c
   NADH + acetyl-CoA + FADH2 + C14:3 fatty acyl-coa, derived from C18:3 <-> FAD + C16:3 fatty acyl-coa, derived from C18:3 + CoA + NAD(+) + H2O  (cytosol)

57593. MNXR99329_c
   NADH + acetyl-CoA + FADH2 + C16:3 fatty acyl-coa, derived from C18:3 <-> (9Z,12Z,15Z)-octadecatrienoyl-CoA + FAD + CoA + NAD(+) + H2O  (cytosol)

57594. MNXR191022_c
   diphosphate + (9Z,12Z,15Z)-octadecatrienoyl-CoA + AMP <-> (9Z,12Z,15Z)-octadecatrienoate + ATP + CoA  (cytosol)

57595. MNXR178619_c
   (9Z,12Z,15Z)-octadecatrienoate + O2 <-> 2R-HpOTrE  (cytosol)

57596. MNXR182662_c
   diphosphate + octadecanoyl-CoA + AMP <-> (9Z,12Z,15Z)-octadecatrienoate + ATP + CoA  (cytosol)

57597. MNXR191840_c
   (13R)-hydroperoxy-(9Z,11E,15Z)-octadecatrienoate <-> (9Z,12Z,15Z)-octadecatrienoate + O2  (cytosol)

57598. MNXR191841_c
   13-hydroperoxy-(9Z,11E,15Z)-octadecatrienoate <-> (9Z,12Z,15Z)-octadecatrienoate + O2  (cytosol)

57599. MNXR99325_c
   9 H(+) + 5 NADH + octanoyl-CoA + 5 acetyl-CoA + 2 FADH2 <-> (9Z,12Z,15Z)-octadecatrienoyl-CoA + 2 FAD + 5 CoA + 5 NAD(+) + 5 H2O  (cytosol)

57600. MNXR99264_c
   NADH + octanoyl-CoA + acetyl-CoA <-> C10:1 fatty acyl-coa, derived from C18:1 + CoA + NAD(+) + H2O  (cytosol)

57601. MNXR99276_c
   NADH + acetyl-CoA + FADH2 + C10:1 fatty acyl-coa, derived from C18:1 <-> FAD + C12:1 fatty acyl-coa, derived from C18:1 + CoA + NAD(+) + H2O  (cytosol)

57602. MNXR99275_c
   NADH + decanoyl-CoA + acetyl-CoA <-> C12:1 fatty acyl-coa, derived from C18:1 + CoA + NAD(+) + H2O  (cytosol)

57603. MNXR99284_c
   NADH + acetyl-CoA + FADH2 + C12:1 fatty acyl-coa, derived from C18:1 <-> FAD + C14:1 fatty acyl-coa, derived from C18:1 + CoA + NAD(+) + H2O  (cytosol)

57604. MNXR99303_c
   NADH + acetyl-CoA + FADH2 + C14:1 fatty acyl-coa, derived from C18:1 <-> FAD + C16:1 fatty acyl-coa, derived from C18:1 + CoA + NAD(+) + H2O  (cytosol)

57605. MNXR99318_c
   NADH + acetyl-CoA + FADH2 + C16:1 fatty acyl-coa, derived from C18:1 <-> FAD + Vaccenyl coenzyme A + CoA + NAD(+) + H2O  (cytosol)

57606. MNXR99316_c
   17 H(+) + 5 NADH + octanoyl-CoA + 5 acetyl-CoA + 4 FADH2 <-> 4 FAD + Vaccenyl coenzyme A + 5 CoA + 5 NAD(+) + 5 H2O  (cytosol)

57607. MNXR99268_c
   NADH + acetyl-CoA + FADH2 + C8:1 fatty acyl-coa, derived from C18:3 + NADP(+) <-> FAD + C10:2 fatty acyl-coa, derived from C18:3 + CoA + NADPH + NAD(+) + H2O  (cytosol)

57608. MNXR99269_c
   NADH + acetyl-CoA + C8:1 fatty acyl-coa, derived from C18:3 + NADP(+) + H2O2 <-> C10:2 fatty acyl-coa, derived from C18:3 + CoA + O2 + NADPH + NAD(+) + H2O  (cytosol)

57609. MNXR99279_c
   NADH + acetyl-CoA + C10:2 fatty acyl-coa, derived from C18:3 <-> C12:3 fatty acyl-coa, derived from C18:3 + CoA + NAD(+) + H2O  (cytosol)

57610. MNXR99288_c
   NADH + acetyl-CoA + FADH2 + C12:3 fatty acyl-coa, derived from C18:3 <-> FAD + C14:3 fatty acyl-coa, derived from C18:3 + CoA + NAD(+) + H2O  (cytosol)

57611. MNXR99289_c
   NADH + acetyl-CoA + C12:3 fatty acyl-coa, derived from C18:3 + H2O2 <-> C14:3 fatty acyl-coa, derived from C18:3 + CoA + O2 + NAD(+) + H2O  (cytosol)

57612. MNXR99309_c
   NADH + acetyl-CoA + FADH2 + C14:3 fatty acyl-coa, derived from C18:3 + NADP(+) <-> FAD + C16:4 fatty acyl-coa, derived from C18:4 + CoA + NADPH + NAD(+) + H2O  (cytosol)

57613. MNXR99333_c
   NADH + acetyl-CoA + FADH2 + C16:4 fatty acyl-coa, derived from C18:4 <-> (6Z,9Z,12Z,15Z)-octadecatetraenoyl-CoA + FAD + CoA + NAD(+) + H2O  (cytosol)

57614. MNXR99330_c
   7 H(+) + 5 NADH + octanoyl-CoA + 5 acetyl-CoA + FADH2 <-> (6Z,9Z,12Z,15Z)-octadecatetraenoyl-CoA + FAD + 5 CoA + 5 NAD(+) + 5 H2O  (cytosol)

57615. MNXR99331_c
   5 H(+) + 5 NADH + octanoyl-CoA + 5 acetyl-CoA + H2O2 <-> (6Z,9Z,12Z,15Z)-octadecatetraenoyl-CoA + 5 CoA + O2 + 5 NAD(+) + 5 H2O  (cytosol)

57616. MNXR99334_c
   NADH + acetyl-CoA + C16:4 fatty acyl-coa, derived from C18:4 + H2O2 <-> (6Z,9Z,12Z,15Z)-octadecatetraenoyl-CoA + CoA + O2 + NAD(+) + H2O  (cytosol)

57617. MNXR99270_c
   NADH + 2,6-dimethylheptanoyl-CoA + acetyl-CoA <-> 4,8-dimethylnonanoyl-CoA + CoA + NAD(+) + H2O  (cytosol)

57618. MNXR127532_c
   4,8-dimethylnonanoyl-CoA + H2O <-> H(+) + 4,8-dimethylnonanoate + CoA  (cytosol)

57619. MNXR99272_c
   3 H(+) + NADH + 2,6-dimethylheptanoyl-CoA + acetyl-CoA + FADH2 <-> 4,8-dimethylnonanoyl-CoA + FAD + CoA + NAD(+) + H2O  (cytosol)

57620. MNXR99379_c
   NADH + 4,8-dimethylnonanoyl-CoA + propanoyl-CoA + H2O2 <-> C11 (trimethyl) fatty acyl-coa + CoA + O2 + NAD(+) + H2O  (cytosol)

57621. MNXR99378_c
   NADH + acetyl-CoA + C11 (trimethyl) fatty acyl-coa + H2O2 <-> C13 (trimethyl) fatty acyl-coa + CoA + O2 + NAD(+) + H2O  (cytosol)

57622. MNXR99271_c
   NADH + acetyl-CoA + FADH2 + C9:0 fatty acyl-coa <-> FAD + C11:0 fatty acyl-coa + CoA + NAD(+) + H2O  (cytosol)

57623. MNXR99280_c
   NADH + acetyl-CoA + FADH2 + C11:0 fatty acyl-coa <-> FAD + C13:0 fatty acyl-coa + CoA + NAD(+) + H2O  (cytosol)

57624. MNXR99290_c
   NADH + acetyl-CoA + FADH2 + C13:0 fatty acyl-coa <-> FAD + pentadecanoyl-CoA + CoA + NAD(+) + H2O  (cytosol)

57625. MNXR99291_c
   18 H(+) + 6 NADH + 6 acetyl-CoA + 6 FADH2 + propanoyl-CoA <-> 6 FAD + pentadecanoyl-CoA + 6 CoA + 6 NAD(+) + 6 H2O  (cytosol)

57626. MNXR99311_c
   3 H(+) + NADH + acetyl-CoA + FADH2 + pentadecanoyl-CoA <-> heptadecanoyl-CoA + FAD + CoA + NAD(+) + H2O  (cytosol)

57627. MNXR99281_c
   18 H(+) + 6 NADH + 7 acetyl-CoA + 6 FADH2 <-> tetradecanoyl-CoA + 6 FAD + 6 CoA + 6 NAD(+) + 6 H2O  (cytosol)

57628. MNXR192390_c
   2 H(+) + (2E)-tetradecenoyl-CoA + FADH2 <-> tetradecanoyl-CoA + FAD  (cytosol)

57629. MNXR192391_c
   (2E)-tetradecenoyl-CoA + FADH2 <-> H(+) + tetradecanoyl-CoA + FAD  (cytosol)

57630. MNXR192871_c
   tetradecanoyl-CoA + L-asparaginyl-[ClbN polyketide synthase] <-> myristoyl-D-asparaginyl-[ClbN polyketide synthase] + CoA  (cytosol)

57631. MNXR99283_c
   H(+) + NADH + acetyl-CoA + dodecanoyl-CoA + H2O2 <-> tetradecanoyl-CoA + CoA + O2 + NAD(+) + H2O  (cytosol)

57632. MNXR99295_c
   3 H(+) + NADH + acetyl-CoA + tetradecanoyl-CoA + FADH2 <-> FAD + hexadecanoyl-CoA + CoA + NAD(+) + H2O  (cytosol)

57633. MNXR190986_c
   H(+) + hexadecanoate + CoA <-> hexadecanoyl-CoA + H2O  (cytosol)

57634. MNXR191008_c
   hexadecanoate + ATP + CoA <-> diphosphate + hexadecanoyl-CoA + AMP  (cytosol)

57635. MNXR192392_c
   2 H(+) + (2E)-hexadecenoyl-CoA + FADH2 <-> FAD + hexadecanoyl-CoA  (cytosol)

57636. MNXR192393_c
   (2E)-hexadecenoyl-CoA + FADH2 <-> H(+) + FAD + hexadecanoyl-CoA  (cytosol)

57637. MNXR194157_c
   hexadecanoyl-CoA + sphinga-4E,14Z-dienine <-> H(+) + N-hexadecanoyl-sphinga-4E,14Z-dienine + CoA  (cytosol)

57638. MNXR194179_c
   (4R)-hydroxysphinganine + hexadecanoyl-CoA <-> H(+) + CoA + N-hexadecanoyl-(4R)-hydroxysphinganine  (cytosol)

57639. MNXR194362_c
   hexadecanoyl-CoA + a 1-acylglycerol <-> an hexadecanoyl-acylglycerol + CoA  (cytosol)

57640. MNXR194369_c
   hexadecanoyl-CoA + 1-(10Z-heptadecenoyl)-sn-glycero-3-phosphoethanolamine <-> 1-(10Z-heptadecenoyl)-2-hexadecanoyl-sn-glycero-3-phosphoethanolamine + CoA  (cytosol)

57641. MNXR195415_c
   all-trans-retinol + hexadecanoyl-CoA <-> all-trans-retinyl hexadecanoate + CoA  (cytosol)

57642. MNXR95597_c
   hexadecanoyl-CoA + Lysophosphatidic acid (homo sapiens, C18:2) <-> Phosphatidic acid (homo sapiens, C18:2, C16:0) + CoA  (cytosol)

57643. MNXR103086_c
   Diacylglycerol (homo sapiens, C18:2, C16:0) + phosphate <-> Phosphatidic acid (homo sapiens, C18:2, C16:0) + H2O  (cytosol)

57644. MNXR97126_c
   Diacylglycerol (homo sapiens, C18:2, C16:0) + ATP <-> Phosphatidic acid (homo sapiens, C18:2, C16:0) + ADP  (cytosol)

57645. MNXR95969_c
   hexadecanoyl-CoA <-> R group 1 Coenzyme A homo sapiens  (cytosol)

57646. MNXR95970_c
   hexadecanoyl-CoA <-> R group 1 Coenzyme A  (cytosol)

57647. MNXR96891_c
   hexadecanoyl-CoA + 11-cis-retinol <-> CoA + 11-cis-Retinyl palmitate  (cytosol)

57648. MNXR99296_c
   H(+) + NADH + acetyl-CoA + tetradecanoyl-CoA + H2O2 <-> hexadecanoyl-CoA + CoA + O2 + NAD(+) + H2O  (cytosol)

57649. MNXR99297_c
   12 H(+) + 4 NADH + octanoyl-CoA + 4 acetyl-CoA + 4 FADH2 <-> 4 FAD + hexadecanoyl-CoA + 4 CoA + 4 NAD(+) + 4 H2O  (cytosol)

57650. MNXR99298_c
   4 H(+) + 4 NADH + octanoyl-CoA + 4 acetyl-CoA + 4 H2O2 <-> hexadecanoyl-CoA + 4 CoA + 4 O2 + 4 NAD(+) + 4 H2O  (cytosol)

57651. MNXR99313_c
   3 H(+) + NADH + acetyl-CoA + FADH2 + hexadecanoyl-CoA <-> octadecanoyl-CoA + FAD + CoA + NAD(+) + H2O  (cytosol)

57652. MNXR182661_c
   diphosphate + octadecanoyl-CoA + AMP <-> (9Z,12Z)-octadecadienoate + ATP + CoA  (cytosol)

57653. MNXR169292_c
   13-hydroperoxy-(9Z,11E)-octadecadienoate <-> (9Z,12Z)-octadecadienoate + O2  (cytosol)

57654. MNXR169644_c
   (9Z,12Z)-octadecadienoate + O2 <-> (13R)-hydroperoxy-(9Z,11E)-octadecadienoate  (cytosol)

57655. MNXR169652_c
   (9S)-hydroperoxy-(10E,12Z)-octadecadienoate <-> (13R)-hydroperoxy-(9Z,11E)-octadecadienoate  (cytosol)

57656. MNXR169722_c
   (9Z,12Z)-octadecadienoate + O2 <-> (11R)-hydroperoxy-(9Z,12Z)-octadecadienoate  (cytosol)

57657. MNXR171974_c
   9-hydroperoxy-(10E,12Z)-octadecadienoate <-> (9Z,12Z)-octadecadienoate + O2  (cytosol)

57658. MNXR172803_c
   (8E,10R,12Z)-10-Hydroperoxy-8,12-octadecadienoate <-> (9Z,12Z)-octadecadienoate + O2  (cytosol)

57659. MNXR177225_c
   (9Z,12Z)-octadecadienoate <-> (8E,10E,12Z)-octadecatrienoic acid  (cytosol)

57660. MNXR177227_c
   (9Z,12Z)-octadecadienoate <-> (9Z,11E,13E)-octadeca-9,11,13-trienoic acid  (cytosol)

57661. MNXR193742_c
   (9Z,12Z)-octadecadienoate + H2O <-> (12Z)-10-hydroxyoctadec-12-enoate  (cytosol)

57662. MNXR195150_c
   1-Acyl-sn-glycero-3-phosphoethanolamine + (9Z,12Z)-octadecadienoate <-> 1-Acyl-2-linoleoyl-sn-glycero-3-phosphoethanolamine + H2O  (cytosol)

57663. MNXR194163_c
   octadecanoyl-CoA + sphinga-4E,14Z-dienine <-> H(+) + N-octadecanoyl-sphinga-4E,14Z-dienine + CoA  (cytosol)

57664. MNXR194178_c
   H(+) + N-octadecanoyl-(4R)-hydroxysphinganine + CoA <-> octadecanoyl-CoA + (4R)-hydroxysphinganine  (cytosol)

57665. MNXR95582_c
   octadecanoyl-CoA + Alpha hs 16 0 <-> Pa hs 16 0 18 0 + CoA  (cytosol)

57666. MNXR103075_c
   Diacylglycerol (homo sapiens, C16:0, C18:0) cytosol + phosphate <-> Pa hs 16 0 18 0 + H2O  (cytosol)

57667. MNXR96565_c
   CTP + Pa hs 16 0 18 0 <-> diphosphate + Cdpdag hs 16 0 18 0  (cytosol)

57668. MNXR97115_c
   Diacylglycerol (homo sapiens, C16:0, C18:0) cytosol + ATP <-> Pa hs 16 0 18 0 + ADP  (cytosol)

57669. MNXR99314_c
   H(+) + NADH + acetyl-CoA + hexadecanoyl-CoA + H2O2 <-> octadecanoyl-CoA + CoA + O2 + NAD(+) + H2O  (cytosol)

57670. MNXR99336_c
   3 H(+) + NADH + acetyl-CoA + octadecanoyl-CoA + FADH2 <-> eicosanoyl-CoA + FAD + CoA + NAD(+) + H2O  (cytosol)

57671. MNXR181035_c
   eicosanoyl-CoA + O2 <-> H2O2 + (2E)-eicosenoyl-CoA  (cytosol)

57672. MNXR194471_c
   H(+) + N-eicosanoyl-(4R)-hydroxysphinganine + CoA <-> eicosanoyl-CoA + (4R)-hydroxysphinganine  (cytosol)

57673. MNXR95985_c
   4 eicosanoyl-CoA <-> 5 R group 2 Coenzyme A homo sapiens  (cytosol)

57674. MNXR99337_c
   H(+) + NADH + acetyl-CoA + octadecanoyl-CoA + H2O2 <-> eicosanoyl-CoA + CoA + O2 + NAD(+) + H2O  (cytosol)

57675. MNXR99347_c
   NADH + eicosanoyl-CoA + acetyl-CoA + H2O2 <-> C22:0 fatty acyl-coa + CoA + O2 + NAD(+) + H2O  (cytosol)

57676. MNXR99300_c
   H(+) + NADH + acetyl-CoA + tetradecanoyl-CoA <-> (2E)-hexadecenoyl-CoA + CoA + NAD(+) + H2O  (cytosol)

57677. MNXR167138_c
   diphosphate + (2E)-hexadecenoyl-CoA + AMP <-> ATP + (E)-hexadec-2-enoate + CoA  (cytosol)

57678. MNXR99301_c
   10 H(+) + 4 NADH + octanoyl-CoA + 4 acetyl-CoA + 3 FADH2 <-> (2E)-hexadecenoyl-CoA + 3 FAD + 4 CoA + 4 NAD(+) + 4 H2O  (cytosol)

57679. MNXR99315_c
   13 H(+) + 5 NADH + octanoyl-CoA + 5 acetyl-CoA + 4 FADH2 <-> (2E)-octadecenoyl-CoA + 4 FAD + 5 CoA + 5 NAD(+) + 5 H2O  (cytosol)

57680. MNXR99171_c
   diphosphate + (2E)-octadecenoyl-CoA + AMP <-> (9E)-octadecenoate + ATP + CoA  (cytosol)

57681. MNXR99319_c
   NADH + acetyl-CoA + FADH2 + C16:1 fatty acyl-coa, derived from C18:1 <-> (2E)-octadecenoyl-CoA + FAD + CoA + NAD(+) + H2O  (cytosol)

57682. MNXR99317_c
   13 H(+) + 5 NADH + octanoyl-CoA + 5 acetyl-CoA + 4 FADH2 <-> 4 FAD + (9Z)-octadecenoyl-CoA + 5 CoA + 5 NAD(+) + 5 H2O  (cytosol)

57683. MNXR99320_c
   NADH + acetyl-CoA + FADH2 + C16:1 fatty acyl-coa, derived from C18:1 <-> FAD + (9Z)-octadecenoyl-CoA + CoA + NAD(+) + H2O  (cytosol)

57684. MNXR99338_c
   NADH + acetyl-CoA + (9Z)-octadecenoyl-CoA + H2O2 <-> C20:1 fatty acyl-coa + CoA + O2 + NAD(+) + H2O  (cytosol)

57685. MNXR99348_c
   NADH + acetyl-CoA + C20:1 fatty acyl-coa + H2O2 <-> C22:1 fatty acyl-coa + CoA + O2 + NAD(+) + H2O  (cytosol)

57686. MNXR99362_c
   NADH + acetyl-CoA + C22:1 fatty acyl-coa + H2O2 <-> (15Z)-tetracosenoyl-CoA + CoA + O2 + NAD(+) + H2O  (cytosol)

57687. MNXR188796_c
   (15Z)-tetracosenoyl-CoA + H2O <-> H(+) + (15Z)-tetracosenoate + CoA  (cytosol)

57688. MNXR191033_c
   diphosphate + (15Z)-tetracosenoyl-CoA + AMP <-> (15Z)-tetracosenoate + ATP + CoA  (cytosol)

57689. MNXR99361_c
   3 H(+) + 3 NADH + 3 acetyl-CoA + (9Z)-octadecenoyl-CoA + 3 H2O2 <-> (15Z)-tetracosenoyl-CoA + 3 CoA + 3 O2 + 3 NAD(+) + 3 H2O  (cytosol)

57690. MNXR99332_c
   NADH + acetyl-CoA + C16:3 fatty acyl-coa, derived from C18:3 <-> C18:4 fatty acyl-coa + CoA + NAD(+) + H2O  (cytosol)

57691. MNXR99342_c
   NADH + acetyl-CoA + FADH2 + C18:4 fatty acyl-coa <-> (5Z,8Z,11Z,14Z)-eicosatetraenoyl-CoA + FAD + CoA + NAD(+) + H2O  (cytosol)

57692. MNXR99340_c
   19 H(+) + 9 NADH + 10 acetyl-CoA + 5 FADH2 <-> (5Z,8Z,11Z,14Z)-eicosatetraenoyl-CoA + 5 FAD + 9 CoA + 9 NAD(+) + 9 H2O  (cytosol)

57693. MNXR99343_c
   NADH + acetyl-CoA + C18:4 fatty acyl-coa + H2O2 <-> (5Z,8Z,11Z,14Z)-eicosatetraenoyl-CoA + CoA + O2 + NAD(+) + H2O  (cytosol)

57694. MNXR99335_c
   NADH + acetyl-CoA + C16:4 fatty acyl-coa, derived from C18:4 <-> C18:5 fatty acyl-coa, derived from C20:5 + CoA + NAD(+) + H2O  (cytosol)

57695. MNXR99368_c
   3 H(+) + NADH + 2 acetyl-CoA + FADH2 <-> butanoyl-CoA + FAD + CoA + NAD(+) + H2O  (cytosol)

57696. MNXR99370_c
   NADH + acetyl-CoA + butanoyl-CoA + FADH2 <-> FAD + C6:0 fatty acyl-coa + CoA + NAD(+) + H2O  (cytosol)

57697. MNXR99374_c
   octanoyl-CoA + FAD + CoA + NAD(+) + H2O <-> NADH + acetyl-CoA + FADH2 + C6:0 fatty acyl-coa  (cytosol)

57698. MNXR99369_c
   NADH + acetyl-CoA + FADH2 + propanoyl-CoA <-> FAD + C5:0 fatty acyl-coa + CoA + NAD(+) + H2O  (cytosol)

57699. MNXR99372_c
   NADH + acetyl-CoA + FADH2 + C5:0 fatty acyl-coa <-> FAD + C7:0 fatty acyl-coa + CoA + NAD(+) + H2O  (cytosol)

57700. MNXR99376_c
   NADH + acetyl-CoA + FADH2 + C7:0 fatty acyl-coa <-> FAD + C9:0 fatty acyl-coa + CoA + NAD(+) + H2O  (cytosol)

57701. MNXR99371_c
   NADH + acetyl-CoA + butanoyl-CoA <-> C6:1 fatty acyl-coa, derived from C18:3 + CoA + NAD(+) + H2O  (cytosol)

57702. MNXR99375_c
   NADH + acetyl-CoA + FADH2 + C6:1 fatty acyl-coa, derived from C18:3 <-> FAD + C8:1 fatty acyl-coa, derived from C18:3 + CoA + NAD(+) + H2O  (cytosol)

57703. MNXR96428_c
   (R)-carnitine + C8:1 fatty acyl-coa, derived from C18:3 <-> C8:1fatty acyl-carnitine, derived from C18:3 + CoA  (cytosol)

57704. MNXR99373_c
   octanoyl-CoA + 3 FAD + 3 CoA + 3 NAD(+) + 3 H2O <-> 9 H(+) + 3 NADH + 4 acetyl-CoA + 3 FADH2  (cytosol)

57705. MNXR99310_e
   NADH [cytosol] + acetyl-CoA [cytosol] + C14:3 fatty acyl-coa, derived from C18:3 [cytosol] + NADP(+) [cytosol] + H2O2 [cytosol] <-> C16:4 fatty acyl-coa, derived from C18:4 [cytosol] + CoA [cytosol] + O2 [cytosol] + NAD(+) [cytosol] + H2O [cytosol] + NADPH [extracellular space]

57706. MNXR99475_c
   NADH + CO2 <-> formate + NAD(+)  (cytosol)

57707. MNXR188170_c
   GTP + 3 H2O <-> diphosphate + 2,5-Diamino-6-(5'-phosphoribosylamino)-4-pyrimidineone + formate  (cytosol)

57708. MNXR188740_c
   H(+) + 2-hydroxy-3-oxobutyl phosphate + formate <-> alpha-D-ribose 5-phosphate  (cytosol)

57709. MNXR179546_c
   alpha-D-ribose 5-phosphate + AMP <-> ADP-ribose  (cytosol)

57710. MNXR163300_c
   Cyclic adenosine diphosphate ribose(cADPR) + H2O <-> ADP-ribose  (cytosol)

57711. MNXR169827_c
   ADP-ribose + [(1''->2')-ADP-alpha-D-ribose]n-1 <-> [(1''->2')-ADP-alpha-D-ribose]n + H2O  (cytosol)

57712. MNXR174333_c
   ADP-ribose + Oligo-ADP-Rib <-> a poly(ADP-D-ribose) + H2O  (cytosol)

57713. MNXR184269_c
   ADP-ribose <-> H2O  (cytosol)

57714. MNXR180391_c
   alpha-D-ribose 5-phosphate <-> 2 H(+) + L-ribulose 5-phosphate  (cytosol)

57715. MNXR180392_c
   Cytosolic Ribose 5 Phosphate <-> L-ribulose 5-phosphate  (cytosol)

57716. MNXR180398_c
   H(+) + D-ribulose 1,5-bisphosphate + ADP <-> ATP + L-ribulose 5-phosphate  (cytosol)

57717. MNXR185956_c
   Pyrimidine-ribonucleotides + H2O <-> alpha-D-ribose 5-phosphate + a pyrimidine nucleobase  (cytosol)

57718. MNXR186633_c
   alpha-D-ribose 5-phosphate + H2O <-> 2 H(+) + beta-D-ribopyranose + phosphate  (cytosol)

57719. MNXR187315_c
   beta-D-ribopyranose <-> D-ribopyranose  (cytosol)

57720. MNXR188741_c
   3 H(+) + 1-deoxy-L-glycero-tetrulose 4-phosphate + formate <-> alpha-D-ribose 5-phosphate  (cytosol)

57721. MNXR189820_c
   2 H(+) + alpha-D-ribose 1-phosphate <-> alpha-D-ribose 5-phosphate  (cytosol)

57722. MNXR189826_c
   alpha-D-ribose 5-phosphate + ATP <-> 3 H(+) + 5-phospho-alpha-D-ribose 1-diphosphate + AMP  (cytosol)

57723. MNXR188736_c
   5-phospho-alpha-D-ribose 1-diphosphate + ADP <-> ATP + alpha-D-ribose 1,5-bisphosphate  (cytosol)

57724. MNXR162321_c
   5-phospho-?-D-ribose 1,2-cyclic phosphate + H2O <-> alpha-D-ribose 1,5-bisphosphate  (cytosol)

57725. MNXR188738_c
   alpha-D-ribose 1-phosphate + ATP <-> H(+) + ADP + alpha-D-ribose 1,5-bisphosphate  (cytosol)

57726. MNXR191186_c
   D-Ribulose 1,5-bisphosphate <-> alpha-D-ribose 1,5-bisphosphate  (cytosol)

57727. MNXR191187_c
   D-ribulose 1,5-bisphosphate <-> alpha-D-ribose 1,5-bisphosphate  (cytosol)